One subsystem of Path2Models BMID000000142327, a genome-scale metabolic model of Staphylococcus aureus M1: 1 reaction and 1 gene.
The model assigns no subsystems; reactions are grouped by the KEGG pathway of their KEGG reaction, so a group may be only a fragment of its pathway. Arrows are two-way because the pipeline did not curate directions.

- sedoheptulose 7-phosphate(2-) + 1-deoxy-1-imino-D-erythrose 4-phosphate ⇌ 3-amino-3-deoxy-D-fructose 6-phosphate + D-ribose 5-phosphate in the intracellular. sedoheptulose-7-phosphate:D-glyceraldehyde-3-phosphate glycolaldehydetransferase (EC 2.2.1.-, 2.2.1.1), encoded by BN843_12580.

Subsystem: Biosynthesis of ansamycins